Coproplasma_stercoravium_corn_gapFilled_adapted (ParkinsonLab/Chicken_microbiome): glycolysis I (from glucose 6-phosphate)
Organism: an organism or community that the file does not name
36 reactions and 10 genes.

- H+ + ADP + Phosphoenolpyruvate -> Pyruvate + ATP in the cytosol. ATP:pyruvate 2-O-phosphotransferase (EC 2.7.1.40), encoded by k141_107_576_1991.
- H+ + Phosphoenolpyruvate + GDP -> Pyruvate + GTP in the cytosol. GTP:pyruvate 2-O-phosphotransferase (EC 2.7.1.40), encoded by k141_107_576_1991.
- H+ + UDP + Phosphoenolpyruvate -> Pyruvate + UTP in the cytosol. UTP:pyruvate 2-O-phosphotransferase (EC 2.7.1.40), encoded by k141_107_576_1991.
- UTP + D-fructose-6-phosphate -> H+ + UDP + D-fructose-1,6-bisphosphate in the cytosol. UTP:D-fructose-6-phosphate 1-phosphotransferase (EC 2.7.1.11), encoded by k141_1043_1239_2195 or k141_593_7401_8471.
- D-fructose-1,6-bisphosphate <-> Glyceraldehyde3-phosphate + Glycerone-phosphate in the cytosol. D-fructose-1,6-bisphosphate D-glyceraldehyde-3-phosphate-lyase (glycerone-phosphate-forming) (EC 4.1.2.13, 4.1.2.7), encoded by k141_811_1147_2010.
- Glyceraldehyde3-phosphate <-> Glycerone-phosphate in the cytosol. D-glyceraldehyde-3-phosphate aldose-ketose-isomerase (EC 5.3.1.1), encoded by k141_1235_5487_4756.
- Sedoheptulose 1,7-bisphosphate <-> Glycerone-phosphate + D-Erythrose4-phosphate in the cytosol. Sedoheptulose 1,7-bisphosphate D-glyceraldehyde-3-phosphate-lyase (EC 4.1.2.13, 4.1.2.7), encoded by k141_811_1147_2010.
- D-fructose-1-phosphate <-> Glycerone-phosphate + D-Glyceraldehyde in the cytosol. D-Fructose 1-phosphate D-glyceraldehyde-3-phosphate-lyase (EC 4.1.2.13, 4.1.2.7), encoded by k141_811_1147_2010.
- 1,6-di-O-phosphonato-beta-D-fructofuranose <-> Glyceraldehyde3-phosphate + Glycerone-phosphate in the cytosol. beta-D-fructose-1,6-bisphosphate D-glyceraldehyde-3-phosphate-lyase (glycerone-phosphate-forming) (EC 4.1.2.13, 4.1.2.7), encoded by k141_811_1147_2010.
- Phosphate + NAD + Glyceraldehyde3-phosphate <-> H+ + NADH + 1,3-Bisphospho-D-glycerate in the cytosol. D-Glyceraldehyde-3-phosphate:NAD+ oxidoreductase(phosphorylating) (EC 1.2.1.12), encoded by k141_1157_6446_5445.
- ATP + 3-Phosphoglycerate <-> ADP + 1,3-Bisphospho-D-glycerate in the cytosol. ATP:3-phospho-D-glycerate 1-phosphotransferase (EC 2.7.2.3), encoded by k141_1235_6967_5663.
- UTP + Sedoheptulose7-phosphate -> H+ + UDP + Sedoheptulose 1,7-bisphosphate in the cytosol. UTP:Sedoheptulose 7-phosphate 1-phosphotransferase (EC 2.7.1.11), encoded by k141_1043_1239_2195 or k141_593_7401_8471.
- UTP + D-Tagatose 6-phosphate -> H+ + UDP + D-Tagatose 1,6-biphosphate in the cytosol. UTP:D-Tagatose 6-phosphate 1-phosphotransferase (EC 2.7.1.11), encoded by k141_1043_1239_2195 or k141_593_7401_8471.
- UTP + 6-O-phosphonato-beta-D-fructofuranose -> H+ + UDP + 1,6-di-O-phosphonato-beta-D-fructofuranose in the cytosol. UTP:D-fructose-6-phosphate 1-phosphotransferase (EC 2.7.1.11), encoded by k141_1043_1239_2195 or k141_593_7401_8471.
- D-glucose-6-phosphate <-> D-fructose-6-phosphate in the cytosol. D-glucose-6-phosphate aldose-ketose-isomerase (EC 5.3.1.9), encoded by k141_404_1068_208.
- ATP + D-fructose-6-phosphate -> H+ + ADP + D-fructose-1,6-bisphosphate in the cytosol. ATP:D-fructose-6-phosphate 1-phosphotransferase (EC 2.7.1.11), encoded by k141_1043_1239_2195 or k141_593_7401_8471.
- CTP + D-fructose-6-phosphate -> H+ + CDP + D-fructose-1,6-bisphosphate in the cytosol. CTP:D-fructose-6-phosphate 1-phosphotransferase (EC 2.7.1.11), encoded by k141_1043_1239_2195 or k141_593_7401_8471.
- H+ + Phosphoenolpyruvate + CDP -> Pyruvate + CTP in the cytosol. CTP:pyruvate 2-O-phosphotransferase (EC 2.7.1.40), encoded by k141_107_576_1991.
- CTP + Sedoheptulose7-phosphate -> H+ + CDP + Sedoheptulose 1,7-bisphosphate in the cytosol. CTP:Sedoheptulose 7-phosphate 1-phosphotransferase (EC 2.7.1.11), encoded by k141_1043_1239_2195 or k141_593_7401_8471.
- CTP + D-Tagatose 6-phosphate -> H+ + CDP + D-Tagatose 1,6-biphosphate in the cytosol. CTP:D-Tagatose 6-phosphate 1-phosphotransferase (EC 2.7.1.11), encoded by k141_1043_1239_2195 or k141_593_7401_8471.
- CTP + 6-O-phosphonato-beta-D-fructofuranose -> H+ + CDP + 1,6-di-O-phosphonato-beta-D-fructofuranose in the cytosol. CTP:D-fructose-6-phosphate 1-phosphotransferase (EC 2.7.1.11), encoded by k141_1043_1239_2195 or k141_593_7401_8471.
- ITP + D-fructose-6-phosphate -> H+ + IDP + D-fructose-1,6-bisphosphate in the cytosol. ITP:D-fructose-6-phosphate 1-phosphotransferase (EC 2.7.1.11), encoded by k141_1043_1239_2195 or k141_593_7401_8471.
- H+ + Phosphoenolpyruvate + IDP -> Pyruvate + ITP in the cytosol. ITP:pyruvate 2-O-phosphotransferase (EC 2.7.1.40), encoded by k141_107_576_1991.
- ITP + Sedoheptulose7-phosphate -> H+ + IDP + Sedoheptulose 1,7-bisphosphate in the cytosol. ITP:Sedoheptulose 7-phosphate 1-phosphotransferase (EC 2.7.1.11), encoded by k141_1043_1239_2195 or k141_593_7401_8471.
- ITP + D-Tagatose 6-phosphate -> H+ + IDP + D-Tagatose 1,6-biphosphate in the cytosol. ITP:D-Tagatose 6-phosphate 1-phosphotransferase (EC 2.7.1.11), encoded by k141_1043_1239_2195 or k141_593_7401_8471.
- ITP + 6-O-phosphonato-beta-D-fructofuranose -> H+ + IDP + 1,6-di-O-phosphonato-beta-D-fructofuranose in the cytosol. ITP:D-fructose-6-phosphate 1-phosphotransferase (EC 2.7.1.11), encoded by k141_1043_1239_2195 or k141_593_7401_8471.
- beta-D-Glucose 6-phosphate <-> D-fructose-6-phosphate in the cytosol. beta-D-Glucose 6-phosphate ketol-isomerase (EC 5.3.1.9), encoded by k141_404_1068_208.
- H+ + Phosphoenolpyruvate + dADP -> Pyruvate + dATP in the cytosol. dATP:pyruvate 2-O-phosphotransferase (EC 2.7.1.40), encoded by k141_107_576_1991.
- 2-Phospho-D-glycerate <-> 3-Phosphoglycerate in the cytosol. 2-Phospho-D-glycerate 2,3-phosphomutase (EC 5.4.2.12), encoded by k141_1235_3169_1625.
- ATP + Sedoheptulose7-phosphate -> H+ + ADP + Sedoheptulose 1,7-bisphosphate in the cytosol. ATP:Sedoheptulose 7-phosphate 1-phosphotransferase (EC 2.7.1.11), encoded by k141_1043_1239_2195 or k141_593_7401_8471.
- H+ + Phosphoenolpyruvate + dGDP -> Pyruvate + dGTP in the cytosol. dGTP:pyruvate 2-O-phosphotransferase (EC 2.7.1.40), encoded by k141_107_576_1991.
- H+ + Phosphoenolpyruvate + NDP -> Pyruvate + NTP in the cytosol. NTP:pyruvate O2-phosphotransferase (EC 2.7.1.40), encoded by k141_107_576_1991.
- D-glucose-6-phosphate <-> beta-D-Glucose 6-phosphate in the cytosol. alpha-D-Glucose 6-phosphate ketol-isomerase (EC 5.3.1.9), encoded by k141_404_1068_208.
- ATP + D-Tagatose 6-phosphate -> H+ + ADP + D-Tagatose 1,6-biphosphate in the cytosol. ATP:D-tagatose-6-phosphate 1-phosphotransferase (EC 2.7.1.11), encoded by k141_1043_1239_2195 or k141_316_1431_2324 or k141_593_7401_8471.
- 6-O-phosphonato-alpha-D-glucopyranose <-> 6-O-phosphonato-beta-D-fructofuranose in the cytosol. alpha-D-Glucose 6-phosphate ketol-isomerase (EC 5.3.1.9), encoded by k141_404_1068_208.
- ATP + 6-O-phosphonato-beta-D-fructofuranose -> H+ + ADP + 1,6-di-O-phosphonato-beta-D-fructofuranose in the cytosol. ATP:D-fructose-6-phosphate 1-phosphotransferase (EC 2.7.1.11), encoded by k141_1043_1239_2195 or k141_593_7401_8471.

Genes: k141_107_576_1991, k141_1043_1239_2195, k141_593_7401_8471, k141_404_1068_208, k141_1235_5487_4756, k141_1157_6446_5445, k141_811_1147_2010, k141_1235_6967_5663, k141_1235_3169_1625, k141_316_1431_2324